TBhypo3463Balanced (celawson87/reverseEcology): riboflavin to FAD|Riboflavin, FMN and FAD metabolism
Organism: an organism or community that the file does not name
3 reactions and 2 genes.

- 2 6-7-Dimethyl-8--1-D-ribityllumazine -> 4--1-D-Ribitylamino-5-aminouracil + Riboflavin in the cytoplasm. 6,7-Dimethyl-8-(1-D-ribityl)lumazine:6,7-dimethyl-8-(1-D-ribityl) (EC 2.5.1.9), encoded by kb|g.234903.CDS.942.
- ATP + Riboflavin <-> ADP + FMN in the cytoplasm. ATP:riboflavin 5'-phosphotransferase (EC 2.7.1.26), encoded by kb|g.234903.CDS.302 and kb|g.234903.CDS.302.
- ATP + FMN -> PPi + FAD in the cytoplasm. ATP:FMN adenylyltransferase (EC 2.7.7.2), encoded by kb|g.234903.CDS.302 and kb|g.234903.CDS.302.

Genes: kb|g.234903.CDS.942, kb|g.234903.CDS.302